Fatty Acid Metabolism in an organism or community that the file does not name
Subsystem of 504_or_mb1_mdr_rdr_dp_mb2_lib_bz_fix (JorgeAEP/JorgeEspejel_MasterThesis), a genome-scale metabolic model of an organism or community that the file does not name. It holds 138 reactions and 11 genes.
The model file names no subsystems; reactions are grouped by the subsystem or pathway that their identifiers have in BiGG, VMH, KEGG or MetaCyc, so a group may be only a fragment of its pathway.

1. Stearoyl CoA desaturase  n C180CoA   n C181CoA (DESAT18), EC 1.14.19.1
   H+ + NADPH + O2 + Stearoyl-CoA (n-C18:0CoA) => 2 H2O + NADP+ + Octadecenoyl-CoA (n-C18:1CoA)  (cytosol)
   Genes: BJFLDI_00310

2. Acyl CoA dehydrogenase  acyl CoA dehydrogenase  oleicyl CoA   C181d9 (ACOAD26f)
   FAD + Octadecenoyl-CoA (n-C18:1CoA) <=> FADH2 + Trans cis octadeca 2 9 dienoyl CoA  (cytosol)

3. 3 hydroxyacyl CoA dehydratase  3 hydroxy  9Z  octadecenyl CoA (ECOAH29)
   S 3 hydroxy 9Z octadecenyl CoA <=> H2O + Trans cis octadeca 2 9 dienoyl CoA  (cytosol)
   Genes: BJFLDI_03318

4. 3 hydroxyacyl CoA dehydratase  3 hydroxy  11Z  octadecenyl CoA (ECOAH25)
   3 hydroxy 11Z octadecenyl CoA <=> H2O + Trans cis octadeca 2 11 dienoyl CoA  (cytosol)
   Genes: BJFLDI_03318

5. Acyl CoA dehydrogenase  vaccenyl CoA (ACOAD22f)
   FAD + Vaccenyl coenzyme A <=> FADH2 + Trans cis octadeca 2 11 dienoyl CoA  (cytosol)

6. 3 hydroxyacyl CoA dehydratase  3 hydroxy  9Z  hexadecenyl CoA (ECOAH26)
   S 3 hydroxy 9Z hexadecenyl CoA <=> H2O + (E)-hexadec-2-enoyl-CoA  (cytosol)
   Genes: BJFLDI_03318

7. Acyl CoA dehydrogenase  cis hexadec 9 enoyl CoA (ACOAD23f)
   FAD + Hexadecenoyl-CoA (n-C16:1CoA) <=> FADH2 + (E)-hexadec-2-enoyl-CoA  (cytosol)

8. 3 hydroxyacyl CoA dehydratase  3 hydroxy  7Z  tetradecenyl CoA (ECOAH27)
   S 3 hydroxy 7Z tetradecenyl CoA <=> H2O + Trans cis tetradeca 2 7 dienoyl CoA  (cytosol)
   Genes: BJFLDI_03318

9. Acyl CoA dehydrogenase  cis tetradec 7 enoyl CoA (ACOAD24f)
   FAD + Tetradecenoyl-CoA (n-C14:1CoA) <=> FADH2 + Trans cis tetradeca 2 7 dienoyl CoA  (cytosol)

10. 3 hydroxyacyl CoA dehydratase  3 hydroxy  5Z  dodedecenyl CoA (ECOAH28)
   S 3 hydroxy 5Z dodedecenyl CoA <=> Trans cis dodedeca 2 5 dienoyl CoA + H2O  (cytosol)
   Genes: BJFLDI_03318

11. Acyl CoA dehydrogenase  cis dodedec 5 enoyl CoA  C121d5 (ACOAD25f)
   FAD + Cis dodedec 5 enoyl CoA <=> FADH2 + Trans cis dodedeca 2 5 dienoyl CoA  (cytosol)

12. 3 hydroxyacyl CoA dehydratase  3 hydroxy  7Z  hexadecenyl CoA (ECOAH30)
   S 3 hydroxy 7Z hexadecenyl CoA <=> H2O + Trans cis hexadeca 2 7 dienoyl CoA  (cytosol)
   Genes: BJFLDI_03318

13. Acyl CoA dehydrogenase  cis hexadec 7 enoyl CoA (ACOAD27f)
   FAD + Cis hexadec 7 enoyl CoA <=> FADH2 + Trans cis hexadeca 2 7 dienoyl CoA  (cytosol)

14. 3 hydroxyacyl CoA dehydratase  3 hydroxy  5Z  tetradecenyl CoA (ECOAH31)
   3-hydroxy-(5Z)-dodecenoyl-CoA <=> H2O + Trans cis tetradeca 2 5 dienoyl CoA  (cytosol)
   Genes: BJFLDI_03318

15. Acyl CoA dehydrogenase  cis tetradec 5 enoyl CoA (ACOAD28f)
   FAD + Cis tetradec 5 enoyl CoATetradecenoyl CoA n C141d5CoA <=> FADH2 + Trans cis tetradeca 2 5 dienoyl CoA  (cytosol)

16. 3 hydroxyacyl CoA dehydratase  3 hydroxy  6Z  octadecenyl CoA (ECOAH32)
   S 3 hydroxy 6Z octadecenyl CoA <=> H2O + Trans cis octadeca 2 6 dienoyl CoA  (cytosol)
   Genes: BJFLDI_03318

17. Acyl CoA dehydrogenase  petroselenyl CoA (ACOAD29f)
   FAD + Petroselenic coenzyme A <=> FADH2 + Trans cis octadeca 2 6 dienoyl CoA  (cytosol)

18. 3 hydroxyacyl CoA dehydratase  3 hydroxy  4Z  hexadecenyl CoA (ECOAH33)
   S 3 hydroxy 4Z hexadecenyl CoA <=> H2O + Trans cis hexadeca 2 4 dienoyl CoA  (cytosol)
   Genes: BJFLDI_03318

19. Acyl CoA dehydrogenase  cis hexadec 4 enoyl CoA (ACOAD30f)
   FAD + Cis hexadec 4 enoyl CoA <=> FADH2 + Trans cis hexadeca 2 4 dienoyl CoA  (cytosol)

20. 3 hydroxyacyl CoA dehydratase  3 hydroxy  9Z 12Z  octadec dienyl CoA (ECOAH34)
   S 3 hydroxy 9Z 12Z octadecedienyl CoA <=> H2O + Trans cis cis octadeca 2 9 12 trienoyl CoA  (cytosol)
   Genes: BJFLDI_03318

21. Acyl CoA dehydrogenase  linoleic coenzyme A (ACOAD31f)
   FAD + Linoleic coenzyme A <=> FADH2 + Trans cis cis octadeca 2 9 12 trienoyl CoA  (cytosol)

22. 3 hydroxyacyl CoA dehydratase  3 hydroxy  7Z 10Z  hexadec dienyl CoA (ECOAH35)
   3-hydroxy-(7Z,10Z)-hexadecadienoyl-CoA <=> H2O + Trans cis cis hexadeca 2 7 10 trienoyl CoA  (cytosol)
   Genes: BJFLDI_03318

23. Acyl CoA dehydrogenase  cis cis hexadec 7 10 dienoyl CoA (ACOAD32f)
   FAD + Cis cis hexadec 7 10 dienoyl CoA <=> FADH2 + Trans cis cis hexadeca 2 7 10 trienoyl CoA  (cytosol)

24. 3 hydroxyacyl CoA dehydratase  3 hydroxy  5Z 8Z  tetradec dienyl CoA (ECOAH36)
   S 3 hydroxy 5Z 8Z tetradecedienyl CoA <=> H2O + Trans cis cis tetradec 2 5 8 trienoyl CoA  (cytosol)
   Genes: BJFLDI_03318

25. Acyl CoA dehydrogenase  cis cis tetradec 5 8 dienoyl CoA (ACOAD33f)
   FAD + Cis cis tetradec 5 8 dienoyl CoA <=> FADH2 + Trans cis cis tetradec 2 5 8 trienoyl CoA  (cytosol)

26. 3 hydroxyacyl CoA dehydratase  3 hydroxy  6Z  dodedecenyl CoA (ECOAH37)
   S 3 hydroxy 6Z dodedecenyl CoA <=> Trans cis dodedec 2 6 dienoyl CoA + H2O  (cytosol)
   Genes: BJFLDI_03318

27. 3 hydroxyacyl CoA dehydratase  3 hydroxy  4Z  decenyl CoA (ECOAH38)
   3 Hydroxy 4Z decenoyl CoA <=> 2 trans 4 cis decadienoyl CoA + H2O  (cytosol)
   Genes: BJFLDI_03318

28. 2 4 dienoyl CoA reductase (24DECOAR)
   2 trans 4 cis decadienoyl CoA + H+ + NADPH => Trans-Dec-2-enoyl-CoA + NADP+  (cytosol)
   Genes: BJFLDI_02478

29. Acyl CoA dehydrogenase  4 cis decenoyl CoA (ACOAD34f)
   FAD + 4 cis decenoyl CoA <=> FADH2 + 2 trans 4 cis decadienoyl CoA  (cytosol)

30. Fatty acid  CoA ligase  tetradecenoate (FACOAL141), EC 6.2.1.3
   ATP + CoA + Tetradecenoate (n-C14:1) => AMP + Diphosphate + Tetradecenoyl-CoA (n-C14:1CoA)  (cytosol)
   Genes: BJFLDI_02795

31. Fatty acid CoA ligase  octadecenoate transport via vectoral Co A coupling (FACOAL181d11tpp)
   ATP [cytosol] + CoA [cytosol] + H+ [periplasm] + Vaccenic acid [periplasm] => AMP [cytosol] + H+ [cytosol] + Diphosphate [cytosol] + Vaccenyl coenzyme A [cytosol]
   Genes: BJFLDI_02795

32. Palmitoyl Coenzyme A Hydrolase (HMR_0260)
   H2O + Vaccenyl coenzyme A => CoA + H+ + Vaccenic acid  (cytosol)

33. Fatty acid CoA ligase  petroselenic acid transport via vectoral Co A coupling (FACOAL181d6t2pp)
   ATP [cytosol] + CoA [cytosol] + H+ [periplasm] + Petroselaidic acid [periplasm] => AMP [cytosol] + H+ [cytosol] + Diphosphate [cytosol] + Petroselenic coenzyme A [cytosol]
   Genes: BJFLDI_02795

34. Fatty acid CoA ligase  linoleic acid transport via vectoral Co A coupling (FACOAL182t2pp)
   ATP [cytosol] + CoA [cytosol] + H+ [periplasm] + Linoleic acid (all cis C18:2) n-6 [periplasm] => AMP [cytosol] + H+ [cytosol] + Linoleic coenzyme A [cytosol] + Diphosphate [cytosol]
   Genes: BJFLDI_02795

35. Linoleoyl-CoA hydrolase (18:2(9Z,12Z)) (FACOAE1829Z12Z), EC 3.1.2.2
   H2O + Linoleic coenzyme A => CoA + H+ + Linoleic acid (all cis C18:2) n-6  (cytosol)

36. Fatty acid  CoA ligase  pentanoate (FACOAL50i)
   ATP + CoA + Pentanoate => AMP + Diphosphate + Pentanoyl-CoA  (cytosol)
   Genes: BJFLDI_02795

37. Fatty acid  CoA ligase  hexanoate (FACOAL60i)
   ATP + CoA + Hexanoate (n-C6:0) => AMP + Hexanoyl-CoA (n-C6:0CoA) + Diphosphate  (cytosol)
   Genes: BJFLDI_02795

38. Fatty acid  CoA ligase  heptanoate transport via vectoral Co A coupling (FACOAL70t2pp)
   ATP [cytosol] + CoA [cytosol] + H+ [periplasm] + Heptanoate [periplasm] => AMP [cytosol] + H+ [cytosol] + Heptanoyl-COA [cytosol] + Diphosphate [cytosol]
   Genes: BJFLDI_02795

39. Acyl CoA dehydrogenase  heptanoyl CoA (ACOAD10f)
   FAD + Heptanoyl-COA <=> FADH2 + Hep 2 enoyl CoA  (cytosol)

40. 3 hydroxyacyl CoA dehydratase  3 hydroxyheptanoyl CoA (ECOAH14)
   H2O + Hep 2 enoyl CoA <=> 3 Hydroxyheptanoyl CoA  (cytosol)
   Genes: BJFLDI_03318

41. 3 hydroxyacyl CoA dehydrogenase   3 oxoheptaryl CoA (HACD10i)
   3 Hydroxyheptanoyl CoA + NAD+ => 3 oxoheptanoyl CoA + H+ + NADH  (cytosol)
   Genes: BJFLDI_04228

42. Acetyl CoA C acyltransferase  3 oxoheptaryl CoA (KAT10)
   3 oxoheptanoyl CoA + CoA => Acetyl-CoA + Pentanoyl-CoA  (cytosol)
   Genes: BJFLDI_02386

43. Fatty acid synthase  n C80   lumped reaction (FAS80_L), EC 2.3.1.85
   Acetyl-CoA + 8 H+ + 3 Malonyl CoA + 6 NADPH => 3 CO2 + 4 CoA + 2 H2O + 6 NADP+ + Octanoate (n-C8:0)  (cytosol)
   Genes: BJFLDI_03809 or BJFLDI_04030

44. Fatty acid synthase  n C100 (FAS100), EC 2.3.1.85
   3 H+ + Malonyl CoA + 2 NADPH + Octanoate (n-C8:0) => CO2 + CoA + Decanoate (n-C10:0) + H2O + 2 NADP+  (cytosol)
   Genes: BJFLDI_03809 or BJFLDI_04030

45. Fatty acid synthase  n C120 (FAS120), EC 2.3.1.85
   Decanoate (n-C10:0) + 3 H+ + Malonyl CoA + 2 NADPH => CO2 + CoA + Dodecanoate (n-C12:0) + H2O + 2 NADP+  (cytosol)
   Genes: BJFLDI_03809 or BJFLDI_04030

46. Fatty acid synthase  n C140 (FAS140), EC 2.3.1.85
   Dodecanoate (n-C12:0) + 3 H+ + Malonyl CoA + 2 NADPH => CO2 + CoA + H2O + 2 NADP+ + Tetradecanoate (n-C14:0)  (cytosol)
   Genes: BJFLDI_03809 or BJFLDI_04030

47. Fatty acid oxidation (tetradecanoate) (FAO1)
   ATP + 7 CoA + 6 FAD + 6 H2O + 6 NAD+ + Tetradecanoate (n-C14:0) => 7 Acetyl-CoA + AMP + 6 FADH2 + 6 H+ + 6 NADH + Diphosphate  (cytosol)
   Genes: BJFLDI_03740 and BJFLDI_03741

48. Fatty acid synthase  n C160 (FAS160), EC 2.3.1.85
   3 H+ + Malonyl CoA + 2 NADPH + Tetradecanoate (n-C14:0) => CO2 + CoA + H2O + Hexadecanoate (n-C16:0) + 2 NADP+  (cytosol)
   Genes: BJFLDI_03809 or BJFLDI_04030

49. Fatty acid oxidation (n-C16:0) (FAO2)
   ATP + 8 CoA + 7 FAD + 7 H2O + Hexadecanoate (n-C16:0) + 7 NAD+ => 8 Acetyl-CoA + AMP + 7 FADH2 + 7 H+ + 7 NADH + Diphosphate  (cytosol)
   Genes: BJFLDI_03740 and BJFLDI_03741

50. Fatty acid synthase  n C180 (FAS180), EC 2.3.1.85
   3 H+ + Hexadecanoate (n-C16:0) + Malonyl CoA + 2 NADPH => CO2 + CoA + H2O + 2 NADP+ + Octadecanoate (n-C18:0)  (cytosol)
   Genes: BJFLDI_03809 or BJFLDI_04030

51. Fatty acid oxidation (octadecanoate) (FAO3)
   ATP + 9 CoA + 8 FAD + 8 H2O + 8 NAD+ + Octadecanoate (n-C18:0) => 9 Acetyl-CoA + AMP + 8 FADH2 + 8 H+ + 8 NADH + Diphosphate  (cytosol)
   Genes: BJFLDI_03740 and BJFLDI_03741

52. Fatty acid synthase  n C181 (FAS181)
   4 H+ + Hexadecanoate (n-C16:0) + Malonyl CoA + 3 NADPH + O2 => CO2 + CoA + 3 H2O + 3 NADP+ + Octadecenoate (n-C18:1)  (cytosol)
   Genes: BJFLDI_04030

53. FAO10
   ATP + 9 CoA + 7 FAD + 8 H2O + 8 NAD+ + Octadecenoate (n-C18:1) => 9 Acetyl-CoA + AMP + 7 FADH2 + 8 H+ + 8 NADH + Diphosphate  (cytosol)
   Genes: BJFLDI_03740 and BJFLDI_03741

54. Fatty acid synthase  n C161 (FAS161)
   4 H+ + Malonyl CoA + 3 NADPH + O2 + Tetradecanoate (n-C14:0) => CO2 + CoA + 3 H2O + Hexadecenoate (n-C16:1) + 3 NADP+  (cytosol)
   Genes: BJFLDI_04030

55. FAO11
   ATP + 8 CoA + 6 FAD + 7 H2O + Hexadecenoate (n-C16:1) + 7 NAD+ => 8 Acetyl-CoA + AMP + 6 FADH2 + 7 H+ + 7 NADH + Diphosphate  (cytosol)
   Genes: BJFLDI_03740 and BJFLDI_03741

56. Long-Chain-Fatty-Acid Coenzyme A Ligase (HMR_0188)
   ATP + CoA + Dodecanoate (n-C12:0) => AMP + Dodecanoyl-CoA (n-C12:0CoA) + Diphosphate  (cytosol)
   Genes: BJFLDI_02795

57. Fatty acid CoA thioesterase  heptanoate (FACOAE70)
   H2O + Heptanoyl-COA => CoA + H+ + Heptanoate  (cytosol)

58. Acyl-CoA synthetase (7:0) (FACOAL_70_c)
   ATP + CoA + Heptanoate => AMP + Heptanoyl-COA + Diphosphate  (cytosol)
   Genes: BJFLDI_02795

59. Fatty acid  CoA ligase  nonanoic acid transport via vectoral Co A coupling (FACOAL90t2pp)
   ATP [cytosol] + CoA [cytosol] + H+ [periplasm] + Nonanoate [periplasm] => AMP [cytosol] + H+ [cytosol] + Nonanoyl CoA [cytosol] + Diphosphate [cytosol]
   Genes: BJFLDI_02795

60. Acyl CoA dehydrogenase  nonanoyl CoA (ACOAD11f)
   FAD + Nonanoyl CoA <=> FADH2 + Nona 2 enoyl CoA  (cytosol)

61. 3 hydroxyacyl CoA dehydratase  3 hydroxynonanoyl CoA (ECOAH15)
   H2O + Nona 2 enoyl CoA <=> 3 Hydroxynonanoyl CoA  (cytosol)
   Genes: BJFLDI_03318

62. 3 hydroxyacyl CoA dehydrogenase  3 oxononaryl CoA (HACD11i)
   3 Hydroxynonanoyl CoA + NAD+ => 3 Oxononanoyl CoA + H+ + NADH  (cytosol)
   Genes: BJFLDI_04228

63. Acetyl CoA C acyltransferase  3 oxononaryl CoA (KAT11)
   3 Oxononanoyl CoA + CoA => Acetyl-CoA + Heptanoyl-COA  (cytosol)
   Genes: BJFLDI_02386

64. Fatty acid CoA thioesterase  nonanoate (FACOAE90)
   H2O + Nonanoyl CoA => CoA + H+ + Nonanoate  (cytosol)

65. Fatty acid  CoA ligase  nonanoic acid (FACOAL90i)
   ATP + CoA + Nonanoate => AMP + Nonanoyl CoA + Diphosphate  (cytosol)
   Genes: BJFLDI_02795

66. Fatty acid  CoA ligase  Phenyl decanoate transport via vectoral Co A coupling (FACOALP100t2pp)
   ATP [cytosol] + CoA [cytosol] + H+ [periplasm] + 10 Phenyldecanoic acid [periplasm] => AMP [cytosol] + H+ [cytosol] + Phenyl Decanoyl CoA Phe C100CoA [cytosol] + Diphosphate [cytosol]
   Genes: BJFLDI_02795

67. Acyl CoA dehydrogenase  Phenyldecanoyl CoA (ACOAD12f)
   FAD + Phenyl Decanoyl CoA Phe C100CoA <=> FADH2 + Phenyl deca 2 enoyl CoA  (cytosol)
   Genes: BJFLDI_03088

68. 3 hydroxyacyl CoA dehydratase  3 hydroxyphenyldecanoyl CoA (ECOAH16)
   H2O + Phenyl deca 2 enoyl CoA <=> 3 Hydroxyphenyldecanoyl CoA  (cytosol)
   Genes: BJFLDI_03318

69. 3 hydroxyacyl CoA dehydrogenase  3 oxophenydecanoyl CoA (HACD12i)
   3 Hydroxyphenyldecanoyl CoA + NAD+ => 3 Oxophenyldecanoyl CoA + H+ + NADH  (cytosol)

70. Fatty acid  CoA ligase  Phenyl pentanoate transport via vectoral Co A coupling (FACOALP50t2pp)
   ATP [cytosol] + CoA [cytosol] + H+ [periplasm] + 5 phenylvaleric acid [periplasm] => AMP [cytosol] + H+ [cytosol] + Diphosphate [cytosol] + Phenyl Pentanoyl CoA Phe C50CoA [cytosol]
   Genes: BJFLDI_02795

71. Acyl CoA dehydrogenase  Phenylpentanoyl CoA (ACOAD17f)
   FAD + Phenyl Pentanoyl CoA Phe C50CoA <=> FADH2 + Phenyl pent 2 enoyl CoA  (cytosol)
   Genes: BJFLDI_03088

72. 3 hydroxyacyl CoA dehydratase  3 hydroxyphenylpentanoyl CoA (ECOAH21)
   H2O + Phenyl pent 2 enoyl CoA <=> 3 Hydroxyphenylpentanoyl CoA  (cytosol)
   Genes: BJFLDI_03318

73. 3 hydroxyacyl CoA dehydrogenase  3 oxophenypentanoyl CoA (HACD17i)
   3 Hydroxyphenylpentanoyl CoA + NAD+ => 3 Oxophenylpentanoyl CoA + H+ + NADH  (cytosol)

74. Acetyl CoA C acyltransferase  3 oxophenylpentaoyl CoA (KAT17)
   3 Oxophenylpentanoyl CoA + CoA => Acetyl-CoA + 3 Phenyl propionyl CoA Phe C30 CoA  (cytosol)

75. Acyl CoA dehydrogenase  Phenylpropionyl CoA (ACOAD19f)
   FAD + 3 Phenyl propionyl CoA Phe C30 CoA <=> FADH2 + Cinnamoyl CoA  (cytosol)
   Genes: BJFLDI_03088

76. Cinnamoyl CoA Hydrolase (CINNMCOAH)
   Cinnamoyl CoA + H2O => Trans-Cinnamate + CoA + H+  (cytosol)

77. Fatty acid  CoA ligase  Phenyl hexanoate transport via vectoral Co A coupling (FACOALP60t2pp)
   ATP [cytosol] + CoA [cytosol] + H+ [periplasm] + 6 Phenylhexanoic acid [periplasm] => AMP [cytosol] + H+ [cytosol] + Phenyl Hexanoyl CoA Phe C160CoA [cytosol] + Diphosphate [cytosol]
   Genes: BJFLDI_02795

78. Acyl CoA dehydrogenase  Phenylhexanoyl CoA (ACOAD16f)
   FAD + Phenyl Hexanoyl CoA Phe C160CoA <=> FADH2 + Phenyl hexa 2 enoyl CoA  (cytosol)
   Genes: BJFLDI_03088

79. 3 hydroxyacyl CoA dehydratase  3 hydroxyphenylhexanoyl CoA (ECOAH20)
   H2O + Phenyl hexa 2 enoyl CoA <=> 3 Hydroxyphenylhexanoyl CoA  (cytosol)
   Genes: BJFLDI_03318

80. 3 hydroxyacyl CoA dehydrogenase  3 oxophenyhexanoyl CoA (HACD16i)
   3 Hydroxyphenylhexanoyl CoA + NAD+ => 3 Oxophenylhexanoyl CoA + H+ + NADH  (cytosol)

81. Acetyl CoA C acyltransferase  3 oxophenylhexanoyl CoA (KAT16)
   3 Oxophenylhexanoyl CoA + CoA => Acetyl-CoA + 4 Phenyl butyryl CoA Phe C4CoA  (cytosol)

82. Acyl CoA dehydrogenase  Phenylbutyryl CoA (ACOAD18f)
   FAD + 4 Phenyl butyryl CoA Phe C4CoA <=> FADH2 + 4 Phenyl but 2 enoyl CoA  (cytosol)
   Genes: BJFLDI_03088

83. 3 hydroxyacyl CoA dehydratase  3 hydroxyphenylbutyryl CoA (ECOAH22)
   H2O + 4 Phenyl but 2 enoyl CoA <=> 3 Hydroxyphenylbutanoyl CoA  (cytosol)
   Genes: BJFLDI_03318

84. 3 hydroxyacyl CoA dehydrogenase  3 oxophenybutyryl CoA (HACD18i)
   3 Hydroxyphenylbutanoyl CoA + NAD+ => 3 Oxophenylbutanoyl CoA + H+ + NADH  (cytosol)

85. Acetyl CoA C acyltransferase  3 oxophenylbutyryl CoA (KAT18)
   3 Oxophenylbutanoyl CoA + CoA => Acetyl-CoA + Phenylacetyl-CoA  (cytosol)

86. Fatty acid  CoA ligase  Phenyl heptanoate transport via vectoral Co A coupling (FACOALP70t2pp)
   ATP [cytosol] + CoA [cytosol] + H+ [periplasm] + 7 Phenylheptanoic acid [periplasm] => AMP [cytosol] + H+ [cytosol] + Phenyl Heptanoyl CoA Phe C70CoA [cytosol] + Diphosphate [cytosol]
   Genes: BJFLDI_02795

87. Acyl CoA dehydrogenase  Phenylheptanoyl CoA (ACOAD15f)
   FAD + Phenyl Heptanoyl CoA Phe C70CoA <=> FADH2 + Phenyl hepta 2 enoyl CoA  (cytosol)
   Genes: BJFLDI_03088

88. 3 hydroxyacyl CoA dehydratase  3 hydroxyphenylheptanoyl CoA (ECOAH19)
   H2O + Phenyl hepta 2 enoyl CoA <=> 3 Hydroxyphenylheptanoyl CoA  (cytosol)
   Genes: BJFLDI_03318

89. 3 hydroxyacyl CoA dehydrogenase  3 oxophenyheptanoyl CoA (HACD15i)
   3 Hydroxyphenylheptanoyl CoA + NAD+ => 3 Oxophenylheptanoyl CoA + H+ + NADH  (cytosol)

90. Acetyl CoA C acyltransferase  3 oxophenylheptanoyl CoA (KAT15)
   3 Oxophenylheptanoyl CoA + CoA => Acetyl-CoA + Phenyl Pentanoyl CoA Phe C50CoA  (cytosol)

91. Fatty acid  CoA ligase  Phenyl octanoate transport via vectoral Co A coupling (FACOALP80t2pp)
   ATP [cytosol] + CoA [cytosol] + H+ [periplasm] + 8 Phenyloctanoic acid [periplasm] => AMP [cytosol] + H+ [cytosol] + Phenyl Octanoyl CoA Phe C80CoA [cytosol] + Diphosphate [cytosol]
   Genes: BJFLDI_02795

92. Acyl CoA dehydrogenase  Phenyloctanoyl CoA (ACOAD14f)
   FAD + Phenyl Octanoyl CoA Phe C80CoA <=> FADH2 + Phenyl octa 2 enoyl CoA  (cytosol)
   Genes: BJFLDI_03088

93. 3 hydroxyacyl CoA dehydratase  3 hydroxyphenyloctanoyl CoA (ECOAH18)
   H2O + Phenyl octa 2 enoyl CoA <=> 3 Hydroxyphenyloctanoyl CoA  (cytosol)
   Genes: BJFLDI_03318

94. 3 hydroxyacyl CoA dehydrogenase  3 oxophenyoctanoyl CoA (HACD14i)
   3 Hydroxyphenyloctanoyl CoA + NAD+ => 3 Oxophenyloctanoyl CoA + H+ + NADH  (cytosol)

95. Acetyl CoA C acyltransferase  3 oxophenyloctanoyl CoA (KAT14)
   3 Oxophenyloctanoyl CoA + CoA => Acetyl-CoA + Phenyl Hexanoyl CoA Phe C160CoA  (cytosol)

96. Fatty acid  CoA ligase  Phenyl nonanoate transport via vectoral Co A coupling (FACOALP90t2pp)
   ATP [cytosol] + CoA [cytosol] + H+ [periplasm] + 9 Phenylnonanoic acid [periplasm] => AMP [cytosol] + H+ [cytosol] + Phenyl nonanoyl CoA Phe C90CoA [cytosol] + Diphosphate [cytosol]
   Genes: BJFLDI_02795

97. Acyl CoA dehydrogenase  Phenylnonanoyl CoA (ACOAD13f)
   FAD + Phenyl nonanoyl CoA Phe C90CoA <=> FADH2 + Phenyl nona 2 enoyl CoA  (cytosol)
   Genes: BJFLDI_03088

98. 3 hydroxyacyl CoA dehydratase  3 hydroxyphenylnonanoyl CoA (ECOAH17)
   H2O + Phenyl nona 2 enoyl CoA <=> 3 Hydroxyphenylnonanoyl CoA  (cytosol)
   Genes: BJFLDI_03318

99. 3 hydroxyacyl CoA dehydrogenase  3 oxophenynonanoyl CoA (HACD13i)
   3 Hydroxyphenylnonanoyl CoA + NAD+ => 3 Oxophenylnonanoyl CoA + H+ + NADH  (cytosol)

100. Fatty acid  CoA ligase  6 acetylthiohexanoate transport via vectoral Co A coupling (FACOALT60t2pp)
   6 acetylthiohexanoic acid [periplasm] + ATP [cytosol] + CoA [cytosol] + H+ [periplasm] => 6 Acetylthiohexanoyl CoA [cytosol] + AMP [cytosol] + H+ [cytosol] + Diphosphate [cytosol]
   Genes: BJFLDI_02795

101. Acyl CoA dehydrogenase  6 acetylthiohexanoyl CoA (ACOAD20f)
   FAD + 6 Acetylthiohexanoyl CoA <=> FADH2 + 6 acetylthiohex 2 enoyl CoA  (cytosol)

102. 3 hydroxyacyl CoA dehydratase  3 hydroxy 6 acetylthiohexanoyl CoA (ECOAH23)
   6 acetylthiohex 2 enoyl CoA + H2O <=> 3 Hydroxy 6 acetylthiohexanoyl CoA  (cytosol)
   Genes: BJFLDI_03318

103. 3 hydroxyacyl CoA dehydrogenase  3 oxo 6acetylthiohexanoyl CoA (HACD19i)
   3 Hydroxy 6 acetylthiohexanoyl CoA + NAD+ => 3 Oxo 6 acetylthiohexanoyl CoA + H+ + NADH  (cytosol)
   Genes: BJFLDI_04228

104. Acetyl CoA C acyltransferase  3 oxo 6 acetylthiohexanoyl CoA (KAT19)
   3 Oxo 6 acetylthiohexanoyl CoA + CoA => 4 Acetylthiobutanoyl CoA + Acetyl-CoA  (cytosol)
   Genes: BJFLDI_02386

105. Acyl CoA dehydrogenase  4 acetylthiobutanoyl CoA (ACOAD21f)
   FAD + 4 Acetylthiobutanoyl CoA <=> FADH2 + 4 acetylthiobut 2 enoyl CoA  (cytosol)

106. 3 hydroxyacyl CoA dehydratase  3 hydroxy 4 acetylthiobutanoyl CoA (ECOAH24)
   4 acetylthiobut 2 enoyl CoA + H2O <=> 3 Hydroxy 4 acetylthiobutanyl CoA  (cytosol)
   Genes: BJFLDI_03318

107. 3 hydroxyacyl CoA dehydrogenase  3 oxo  11Z  octadecenyl CoA (HACD20i)
   3 hydroxy 11Z octadecenyl CoA + NAD+ => 3 oxo 11Z octadecenyl CoA + H+ + NADH  (cytosol)
   Genes: BJFLDI_04228

108. Acetyl CoA C acyltransferase  cis hexadec 9 enoyl CoA (KAT20)
   3 oxo 11Z octadecenyl CoA + CoA => Acetyl-CoA + Hexadecenoyl-CoA (n-C16:1CoA)  (cytosol)
   Genes: BJFLDI_02386

109. 3 hydroxyacyl CoA dehydrogenase  3 oxo  9Z  hexadecenyl CoA (HACD21i)
   S 3 hydroxy 9Z hexadecenyl CoA + NAD+ => 3 oxo 9Z hexadecenyl CoA + H+ + NADH  (cytosol)
   Genes: BJFLDI_04228

110. Acetyl CoA C acyltransferase  cis tetradec 7 enoyl CoA (KAT21)
   3 oxo 9Z hexadecenyl CoA + CoA => Acetyl-CoA + Tetradecenoyl-CoA (n-C14:1CoA)  (cytosol)
   Genes: BJFLDI_02386

111. 3 hydroxyacyl CoA dehydrogenase  3 oxo  7Z  tetradecenyl CoA (HACD22i)
   S 3 hydroxy 7Z tetradecenyl CoA + NAD+ => 3 oxo 7Z tetradecenyl CoA + H+ + NADH  (cytosol)
   Genes: BJFLDI_04228

112. Acetyl CoA C acyltransferase  cis dodedec 5 enoyl CoA  C121d5 (KAT22)
   3 oxo 7Z tetradecenyl CoA + CoA => Acetyl-CoA + Cis dodedec 5 enoyl CoA  (cytosol)
   Genes: BJFLDI_02386

113. 3 hydroxyacyl CoA dehydrogenase  3 oxo  5Z  dodedecenyl CoA (HACD23i)
   S 3 hydroxy 5Z dodedecenyl CoA + NAD+ => 3 oxo 5Z dodedecenyl CoA + H+ + NADH  (cytosol)
   Genes: BJFLDI_04228

114. Acetyl CoA C acyltransferase  cis dec 3 enoyl CoA  C101d3 (KAT23)
   CoA + 3 oxo 5Z dodedecenyl CoA => Acetyl-CoA + 1-decanoyl-CoA  (cytosol)
   Genes: BJFLDI_02386

115. Decenyl coa cis trans isomerization  cis dec 3 enoyl CoA (23CTI1)
   1-decanoyl-CoA => Trans-Dec-2-enoyl-CoA  (cytosol)

116. 3 hydroxyacyl CoA dehydrogenase  3 oxo  9Z  octadecenyl CoA (HACD24i)
   S 3 hydroxy 9Z octadecenyl CoA + NAD+ => 3 oxo 9Z octadecenyl CoA + H+ + NADH  (cytosol)
   Genes: BJFLDI_04228

117. Acetyl CoA C acyltransferase  cis hexadec 7 enoyl CoA (KAT24)
   3 oxo 9Z octadecenyl CoA + CoA => Acetyl-CoA + Cis hexadec 7 enoyl CoA  (cytosol)
   Genes: BJFLDI_02386

118. 3 hydroxyacyl CoA dehydrogenase  3 oxo  7Z  hexadecenyl CoA (HACD25i)
   S 3 hydroxy 7Z hexadecenyl CoA + NAD+ => 3 oxo 7Z hexadecenyl CoA + H+ + NADH  (cytosol)
   Genes: BJFLDI_04228

119. Acetyl CoA C acyltransferase  cis tetradec 5 enoyl CoA (KAT25)
   3 oxo 7Z hexadecenyl CoA + CoA => Acetyl-CoA + Cis tetradec 5 enoyl CoATetradecenoyl CoA n C141d5CoA  (cytosol)
   Genes: BJFLDI_02386

120. 3 hydroxyacyl CoA dehydrogenase  3 oxo  5Z  tetradecenyl CoA (HACD26i)
   3-hydroxy-(5Z)-dodecenoyl-CoA + NAD+ => 3 oxo 5Z tetradecenyl CoA + H+ + NADH  (cytosol)
   Genes: BJFLDI_04228

121. Acetyl CoA C acyltransferase  cis dodedec 3 enoyl CoA  C121d3 (KAT26)
   3 oxo 5Z tetradecenyl CoA + CoA => Acetyl-CoA + Cis dodedec 3 enoyl CoAdodedecenoyl CoA n C121d3CoA  (cytosol)
   Genes: BJFLDI_02386

122. Dodecenyl coa cis trans isomerization  cis dodec 3 enoyl CoA (23CTI2)
   Cis dodedec 3 enoyl CoAdodedecenoyl CoA n C121d3CoA => Trans-Dodec-2-enoyl-CoA  (cytosol)

123. 3 hydroxyacyl CoA dehydrogenase  3 oxo  6Z  octadecenyl CoA (HACD27i)
   S 3 hydroxy 6Z octadecenyl CoA + NAD+ => 3 oxo 6Z octadecenyl CoA + H+ + NADH  (cytosol)
   Genes: BJFLDI_04228

124. Acetyl CoA C acyltransferase  cis hexadec 4 enoyl CoA (KAT27)
   3 oxo 6Z octadecenyl CoA + CoA => Acetyl-CoA + Cis hexadec 4 enoyl CoA  (cytosol)
   Genes: BJFLDI_02386

125. 3 hydroxyacyl CoA dehydrogenase  3 oxo  4Z  hexadecenyl CoA (HACD28i)
   S 3 hydroxy 4Z hexadecenyl CoA + NAD+ => 3 oxo 4Z hexadecenyl CoA + H+ + NADH  (cytosol)
   Genes: BJFLDI_04228

126. Acetyl CoA C acyltransferase  cis tetradec 2 enoyl CoA (KAT28)
   3 oxo 4Z hexadecenyl CoA + CoA => Acetyl-CoA + Cis tetradec 2 enoyl CoATetradecenoyl CoA n C141 2Z CoA  (cytosol)
   Genes: BJFLDI_02386

127. Cis trans enoyl CoA isomerase  cis tetradec 2 enoyl CoA (CTI1)
   Cis tetradec 2 enoyl CoATetradecenoyl CoA n C141 2Z CoA <=> Trans-Tetradec-2-enoyl-CoA  (cytosol)

128. 3 hydroxyacyl CoA dehydrogenase  3 oxo  9Z 12Z  octadec dienyl CoA (HACD29i)
   S 3 hydroxy 9Z 12Z octadecedienyl CoA + NAD+ => 3 oxo 9Z 12Z octadec dienyl CoA + H+ + NADH  (cytosol)
   Genes: BJFLDI_04228

129. Acetyl CoA C acyltransferase  cis cis hexadec 7 10 dienoyl CoA (KAT29)
   3 oxo 9Z 12Z octadec dienyl CoA + CoA => Acetyl-CoA + Cis cis hexadec 7 10 dienoyl CoA  (cytosol)
   Genes: BJFLDI_02386

130. 3 hydroxyacyl CoA dehydrogenase  3 oxo  7Z 10Z  hexadec dienyl CoA (HACD30i)
   3-hydroxy-(7Z,10Z)-hexadecadienoyl-CoA + NAD+ => 3-oxo-(7Z,10Z)-hexadecadienoyl-CoA + H+ + NADH  (cytosol)
   Genes: BJFLDI_04228

131. Acetyl CoA C acyltransferase  cis cis tetradec 5 8 dienoyl CoA (KAT30)
   3-oxo-(7Z,10Z)-hexadecadienoyl-CoA + CoA => Acetyl-CoA + Cis cis tetradec 5 8 dienoyl CoA  (cytosol)
   Genes: BJFLDI_02386

132. 3 hydroxyacyl CoA dehydrogenase  3 oxo  5Z 8Z  tetradec dienyl CoA (HACD31i)
   S 3 hydroxy 5Z 8Z tetradecedienyl CoA + NAD+ => 3 oxo 5Z 8Z tetradec dienyl CoA + H+ + NADH  (cytosol)
   Genes: BJFLDI_04228

133. Acetyl CoA C acyltransferase  cis cis dodedec 3 6 dienoyl CoA (KAT31)
   3 oxo 5Z 8Z tetradec dienyl CoA + CoA => Acetyl-CoA + Cis cis dodedec 3 6 dienoyl CoA  (cytosol)
   Genes: BJFLDI_02386

134. Cis trans isomerization  cis trans isomerization  3Z 6Z dodec dienoyl CoA (23CTI3)
   Cis cis dodedec 3 6 dienoyl CoA => Trans cis dodedec 2 6 dienoyl CoA  (cytosol)

135. 3 hydroxyacyl CoA dehydrogenase  3 oxo  6Z  dodedecenyl CoA (HACD32i)
   S 3 hydroxy 6Z dodedecenyl CoA + NAD+ => 3 oxo 6Z dodedecenyl CoA + H+ + NADH  (cytosol)
   Genes: BJFLDI_04228

136. Acetyl CoA C acyltransferase  4 cis decenoyl CoA (KAT32)
   3 oxo 6Z dodedecenyl CoA + CoA => Acetyl-CoA + 4 cis decenoyl CoA  (cytosol)
   Genes: BJFLDI_02386

137. 3 hydroxyacyl CoA dehydrogenase  3 oxo  4Z  decenyl CoA (HACD33i)
   3 Hydroxy 4Z decenoyl CoA + NAD+ => 3 oxo 4Z decenoyl CoA + H+ + NADH  (cytosol)
   Genes: BJFLDI_04228

138. PLCD
   H2O + Phosphatidyl 1D myo inositol => 1,2-Diacyl-sn-glycerol (dihexadecanoyl, n-C16:0) + H+ + 1D-myo-Inositol 1-phosphate  (cytosol)